Purine metabolism in an organism or community that the file does not name
Subsystem of bin7.fa_assembly.RAST.mdl (vicru93/Community-scale-metabolic-modelling-in-AD), a genome-scale metabolic model of an organism or community that the file does not name. It holds 37 reactions and 37 genes.
The model file names no subsystems; reactions are grouped by the subsystem or pathway that their identifiers have in BiGG, VMH, KEGG or MetaCyc, so a group may be only a fragment of its pathway.

- PRPP + HYXN → PPi + H+ + IMP in the cytosol. IMP:diphosphate phospho-D-ribosyltransferase (EC 2.4.2.8), encoded by bin7.fa_assembly.RAST.CDS.437 and bin7.fa_assembly.RAST.CDS.437_mRNA.
- H2O + IMP → Phosphate + Inosine in the cytosol. Inosine 5'-monophosphate phosphohydrolase (EC 3.1.3.5, 3.1.3.99), encoded by bin7.fa_assembly.RAST.CDS.456 and bin7.fa_assembly.RAST.CDS.456_mRNA.
- H2O + IMP ⇌ FAICAR in the cytosol. IMP 1,2-hydrolase (decyclizing) (EC 2.1.2.3, 3.5.4.10), encoded by bin7.fa_assembly.RAST.CDS.292.
- 10-Formyltetrahydrofolate + AICAR ⇌ Tetrahydrofolate + FAICAR in the cytosol. 10-Formyltetrahydrofolate:5'-phosphoribosyl-5-amino-4-imidazolecarboxamide formyltransferase (EC 2.1.2.3), encoded by bin7.fa_assembly.RAST.CDS.292.
- H2O + NAD + IMP → NADH + H+ + XMP in the cytosol. IMP:NAD+ oxidoreductase (EC 1.1.1.205), no gene assigned.
- H2O + ATP + L-Glutamine + XMP → PPi + AMP + L-Glutamate + 3 H+ + GMP in the cytosol. Xanthosine-5'-phosphate:L-glutamine amido-ligase (AMP-forming) (EC 6.3.5.2), encoded by (bin7.fa_assembly.RAST.CDS.1586 and bin7.fa_assembly.RAST.CDS.1264) or (bin7.fa_assembly.RAST.CDS.1586 and bin7.fa_assembly.RAST.CDS.1264).
- H2O + GMP → Phosphate + Guanosine in the cytosol. Guanosine 5'-monophosphate phosphohydrolase (EC 3.1.3.5), encoded by bin7.fa_assembly.RAST.CDS.456 and bin7.fa_assembly.RAST.CDS.456_mRNA.
- ATP + H+ + GMP ⇌ ADP + GDP in the cytosol. ATP:GMP phosphotransferase (EC 2.7.4.8), encoded by bin7.fa_assembly.RAST.CDS.1579 and bin7.fa_assembly.RAST.CDS.1579_mRNA.
- H2O + XMP → Phosphate + Xanthosine in the cytosol. Xanthosine 5'-phosphate phosphohydrolase (EC 3.1.3.5), encoded by bin7.fa_assembly.RAST.CDS.456 and bin7.fa_assembly.RAST.CDS.456_mRNA.
- Adenylosuccinate ⇌ AMP + Fumarate in the cytosol. N6-(1,2-dicarboxyethyl)AMP AMP-lyase (fumarate-forming) (EC 4.3.2.2), encoded by bin7.fa_assembly.RAST.CDS.1584 or bin7.fa_assembly.RAST.CDS.1584.
- SAICAR ⇌ H+ + Fumarate + AICAR in the cytosol. 1-(5'-Phosphoribosyl)-5-amino-4-(N-succinocarboxamide)-imidazole AMP-lyase (EC 4.3.2.2), encoded by bin7.fa_assembly.RAST.CDS.1584.
- H2O + NAD + HYXN ⇌ NADH + H+ + XAN in the cytosol. hypoxanthine:NAD+ oxidoreductase (EC 1.17.1.4), encoded by bin7.fa_assembly.RAST.CDS.1051 and bin7.fa_assembly.RAST.CDS.1051_mRNA.
- H2O + NAD + XAN → NADH + H+ + Urate in the cytosol. xanthine:NAD+ oxidoreductase (EC 1.1.1.204, 1.17.1.4), encoded by bin7.fa_assembly.RAST.CDS.1051 and bin7.fa_assembly.RAST.CDS.1051_mRNA.
- H2O + Guanosine 3',5'-bis(diphosphate) → PPi + GDP in the cytosol. guanosine-3',5'-bis(diphosphate) 3'-diphosphohydrolase (EC 3.1.7.2), encoded by bin7.fa_assembly.RAST.CDS.313 and bin7.fa_assembly.RAST.CDS.169.
- ATP + AMP + H+ ⇌ 2 ADP in the cytosol. ATP:AMP phosphotransferase (EC 2.7.4.3), encoded by bin7.fa_assembly.RAST.CDS.109 and bin7.fa_assembly.RAST.CDS.109_mRNA.
- H2O + dGMP → Phosphate + Deoxyguanosine in the cytosol. 2'-Deoxyguanosine 5'-monophosphate phosphohydrolase (EC 3.1.3.5), encoded by bin7.fa_assembly.RAST.CDS.456 and bin7.fa_assembly.RAST.CDS.456_mRNA.
- H2O + L-Glutamine + PRPP → PPi + L-Glutamate + H+ + 5-Phosphoribosylamine in the cytosol. 5-phosphoribosylamine:diphosphate phospho-alpha-D-ribosyltransferase (glutamate-amidating) (EC 2.4.2.14), encoded by bin7.fa_assembly.RAST.CDS.471_mRNA and bin7.fa_assembly.RAST.CDS.471.
- ATP + Glycine + 5-Phosphoribosylamine → ADP + Phosphate + H+ + GAR in the cytosol. 5-Phospho-D-ribosylamine:glycine ligase (ADP-forming) (EC 6.3.4.13), encoded by bin7.fa_assembly.RAST.CDS.291_mRNA and bin7.fa_assembly.RAST.CDS.290_mRNA and bin7.fa_assembly.RAST.CDS.291 and bin7.fa_assembly.RAST.CDS.290.
- ATP + GDP ⇌ ADP + GTP in the cytosol. ATP:GDP phosphotransferase (EC 2.7.4.6), encoded by bin7.fa_assembly.RAST.CDS.960 and bin7.fa_assembly.RAST.CDS.960_mRNA.
- ATP + H+ + dGMP ⇌ ADP + dGDP in the cytosol. ATP:(d)GMP phosphotransferase (EC 2.7.4.8, 2.7.4.12), encoded by bin7.fa_assembly.RAST.CDS.1579 and bin7.fa_assembly.RAST.CDS.1579_mRNA.
- ATP + dGDP ⇌ ADP + dGTP in the cytosol. ATP:dGDP phosphotransferase (EC 2.7.4.6), encoded by bin7.fa_assembly.RAST.CDS.960 and bin7.fa_assembly.RAST.CDS.960_mRNA.
- PRPP + Guanine → PPi + H+ + GMP in the cytosol. GMP:diphosphate 5-phospho-alpha-D-ribosyltransferase (EC 2.4.2.7, 2.4.2.22, 2.4.2.8), encoded by bin7.fa_assembly.RAST.CDS.437 and bin7.fa_assembly.RAST.CDS.437_mRNA.
- ATP + L-Aspartate + 5'-Phosphoribosyl-4-carboxy-5-aminoimidazole → ADP + Phosphate + H+ + SAICAR in the cytosol. 1-(5-Phosphoribosyl)-5-amino-4-carboxyimidazole:L-aspartate ligase (ADP-forming) (EC 6.3.2.6), encoded by bin7.fa_assembly.RAST.CDS.912 and bin7.fa_assembly.RAST.CDS.912_mRNA.
- ATP + IDP ⇌ ADP + ITP in the cytosol. ATP:IDP phosphotransferase (EC 2.7.4.6), encoded by bin7.fa_assembly.RAST.CDS.960 and bin7.fa_assembly.RAST.CDS.960_mRNA.
- ATP + GTP → AMP + 2 H+ + Guanosine 5'-triphosphate,3'-diphosphate in the cytosol. ATP:GTP 3'-diphosphotransferase (EC 2.7.6.5), encoded by bin7.fa_assembly.RAST.CDS.313 and bin7.fa_assembly.RAST.CDS.169.
- ATP + H+ + dAMP ⇌ ADP + dADP in the cytosol. ATP:dAMP phosphotransferase (EC 2.7.4.11, 2.7.4.3), encoded by bin7.fa_assembly.RAST.CDS.109 and bin7.fa_assembly.RAST.CDS.109_mRNA.
- ATP + dADP ⇌ ADP + dATP in the cytosol. ATP:dADP phosphotransferase (EC 2.7.4.6), encoded by bin7.fa_assembly.RAST.CDS.960 and bin7.fa_assembly.RAST.CDS.960_mRNA.
- H2O + GTP → Phosphate + GDP + H+ in the cytosol. GTP phosphohydrolase (vesicle-releasing) (EC 3.6.5.2, 3.6.1.15, 3.6.5.1, 3.6.5.5, 3.6.1.5, 3.6.5.3, 3.6.5.4, 3.6.5.6), encoded by bin7.fa_assembly.RAST.CDS.980_mRNA and bin7.fa_assembly.RAST.CDS.980.
- H2O + ATP + L-Glutamine + N-Formyl-GAR → ADP + Phosphate + L-Glutamate + H+ + 5'-Phosphoribosylformylglycinamidine in the cytosol. 5'-Phosphoribosylformylglycinamide:L-glutamine amido-ligase (ADP-forming) (EC 6.3.5.3), encoded by bin7.fa_assembly.RAST.CDS.503 and bin7.fa_assembly.RAST.CDS.915 and bin7.fa_assembly.RAST.CDS.915_mRNA and bin7.fa_assembly.RAST.CDS.914_mRNA and bin7.fa_assembly.RAST.CDS.913_mRNA and bin7.fa_assembly.RAST.CDS.913 and bin7.fa_assembly.RAST.CDS.914.
- H2O + dAMP → Phosphate + Deoxyadenosine in the cytosol. 2'-Deoxyadenosine 5'-monophosphate phosphohydrolase (EC 3.1.3.5), encoded by bin7.fa_assembly.RAST.CDS.456 and bin7.fa_assembly.RAST.CDS.456_mRNA.
- GDP + trdrd → H2O + dGDP + trdox in the cytosol. 2'-Deoxyguanosine 5'-diphosphate:oxidized-thioredoxin 2'-oxidoreductase (EC 1.17.4.1), encoded by bin7.fa_assembly.RAST.CDS.577 and bin7.fa_assembly.RAST.CDS.410.
- ATP + dIDP ⇌ ADP + dITP in the cytosol. ATP:dIDP phosphotransferase (EC 2.7.4.6), encoded by bin7.fa_assembly.RAST.CDS.960 and bin7.fa_assembly.RAST.CDS.960_mRNA.
- 5-Hydroxy-2-oxo-4-ureido-2,5-dihydro-1H-imidazole-5-carboxylate → CO2 + (R)-Allantoin in the cytosol. rxn04457, no gene assigned.
- ATP + H2O → ADP + Phosphate + H+ in the cytosol. ATP hydrolysis (EC 3.6.3.29, 3.6.3.40, 3.6.3.50, 3.6.3.7, 3.6.3.32, 3.6.3.43, 3.6.3.46, 3.6.4.9, 3.6.3.17, 3.6.3.23, 3.6.4.4, 3.6.4.1, 3.6.3.5, 3.6.3.11, 3.6.3.55, 3.6.3.4, 3.6.3.6, 3.6.3.30, 3.6.1.8, 3.6.3.8, 3.6.3.12, 3.6.4.5, 3.6.3.25, 3.6.3.49, 3.6.3.18, 3.6.3.27, 3.6.3.53, 3.6.3.51, 3.6.3.21, 3.6.3.31, 3.6.3.24, 3.6.3.3, 3.6.3.28, 3.6.4.8, 3.6.3.48, 3.6.3.37, 3.6.3.1, 3.6.3.26, 3.6.3.20, 3.6.3.44, 3.6.1.15, 3.6.3.2, 3.6.3.10, 3.6.3.16, 3.6.3.19, 3.6.3.36, 3.6.3.52, 3.6.3.9, 3.6.4.11, 3.6.4.12, 3.6.3.22, 3.6.3.14, 3.6.3.38, 3.6.3.39, 3.6.4.10, 3.6.4.6, 3.6.4.7, 3.6.3.41, 3.6.3.33, 3.6.3.54, 3.6.3.35, 3.6.3.47, 3.6.1.3, 3.6.3.42, 3.6.1.5, 3.6.4.3, 3.6.4.2, 3.6.3.15, 3.6.3.34, 3.6.4.13), no gene assigned.
- PRPP + Adenine → PPi + AMP + H+ in the cytosol. AMP:diphosphate phospho-D-ribosyltransferase (EC 2.4.2.7, 2.4.2.8), no gene assigned.
- ADP + trdrd → H2O + dADP + trdox in the cytosol. 2'-Deoxyadenosine 5'-diphosphate:oxidized-thioredoxin 2'-oxidoreductase (EC 1.17.4.1), no gene assigned.
- ATP + Adenosine → ADP + AMP + H+ in the cytosol. ATP:adenosine 5'-phosphotransferase (EC 2.7.1.20, 2.7.1.74), no gene assigned.